A KEGG organism pathway
Organism: Listeria ivanovii subsp. ivanovii WSLC 3010 (Prokaryotes > Bacteria > Bacilli > Listeria)
Projected from a reference pathway through KEGG orthologs, so not all of it need apply to this organism.

Genes
  JL52_06790: 5-formyltetrahydrofolate cyclo-ligase [K01934; EC 6.3.3.2]
  JL52_09765: dihydrofolate reductase [K00287; EC 1.5.1.3]
  JL52_12910: serine hydroxymethyltransferase [K00600; EC 2.1.2.1]
  JL52_09770: thymidylate synthase [K00560; EC 2.1.1.45]

The pathway described above: Folate transport and metabolism - Listeria ivanovii subsp. ivanovii WSLC 3010
KEGG pathway lii04981
Class: Organismal Systems > Digestive system
